iAC560modified (desmondlun/MOST): *Methionine Metabolism
Organism: Leishmania major strain Friedlin
21 reactions and 20 genes.

reaction | equation | compartment | EC | gene rule | PMID
O-acetylhomoserine (thiol)-lyase | O Acetyl L homoserine + Hydrogen sulfide => Acetate + L Homocysteine | cytosol | 4.2.99.8 | LmjF35.3230 | -
adenosylhomocysteinase | S Adenosyl L homocysteine + H2O <=> Adenosine + L Homocysteine | cytosol | 3.3.1.1 | LmjF36.3910 | -
cystathionine b-synthase | L Homocysteine + L Serine => L Cystathionine + H2O | cytosol | 4.2.1.22 | LmjF17.0250 | -
cystathionine b-lyase | L Cystathionine + H2O => L Homocysteine + Ammonium + Pyruvate | cytosol | 4.4.1.8 | LmjF14.0460 or LmjF32.2640 | -
homocysteine S-methyltransferase | S Adenosyl L methionine + L Homocysteine => S Adenosyl L homocysteine + H + L Methionine | cytosol | 2.1.1.10 | LmjF36.6310 | -
methionine adenosyltransferase | ATP + H2O + L Methionine => S Adenosyl L methionine + Phosphate + Diphosphate | cytosol | 2.5.1.6 | LmjF30.3520 or LmjF30.3500 | -
Adenosylmethionine decarboxylase | S Adenosyl L methionine + H => S Adenosylmethioninamine + CO2 | cytosol | 4.1.1.50 | LmjF30.3110 or LmjF30.3120 | -
spermidine synthase | S Adenosylmethioninamine + Putrescine => 5 Methylthioadenosine + H + Spermidine | cytosol | 2.5.1.16 | LmjF04.0580 | -
5'-methylthioadenosine phosphorylase | 5 Methylthioadenosine + Phosphate => 5 Methylthio 5 deoxy D ribose 1 phosphate + Adenine | cytosol | 2.4.2.28 | LmjF05.0830 | -
5-methylthioribose-1-phosphate isomerase | 5 Methylthio 5 deoxy D ribose 1 phosphate <=> 5 Methylthio 5 deoxy D ribulose 1 phosphate | cytosol | 5.3.1.23 | LmjF36.4930 | -
5-Methylthio-5-deoxy-D-ribulose 1-phosphate dehydratase | 5 Methylthio 5 deoxy D ribulose 1 phosphate => 2 3 diketo5 methylthio 1 phosphopentane + H2O | cytosol | 4.2.1.109 | LmjF28.1840 | -
enolase-phosphatase E-1 | 2 3 diketo5 methylthio 1 phosphopentane + H2O => 1 2 dihydroxy 3 keto 5 methylthiopentene + 2 H + Phosphate | cytosol | - | LmjF36.5910 | -
1,2-dihydroxy-3-keto-5-methylthiopentene dioxygenase (2-keto-4-methylthiobutyrate) | 1 2 dihydroxy 3 keto 5 methylthiopentene + O2 => 2 keto 4 methylthiobutyrate + Formate | cytosol | - | LmjF34.4600 or LmjF20.0970 | -
methionine synthase | 5 Methyltetrahydrofolate + L Homocysteine => H + L Methionine + 5 6 7 8 Tetrahydrofolate | cytosol | 2.1.1.13 | LmjF07.0090 | -
5-methyltetrahydropteroyltriglutamate-homocysteine S-methyltransferase | 5 Methyltetrahydropteroyltri L glutamate + L Homocysteine => L Methionine + Tetrahydropteroyltri L glutamate | cytosol | 2.1.1.14 | LmjF31.0010 | -
O-succinylhomoserine lyase (H2S) | Hydrogen sulfide + O Succinyl L homoserine <=> L Homocysteine + Succinate | cytosol | 4.2.99.9 | LmjF35.3230 | -
O-succinylhomoserine lyase (elimination), reversible | H2O + O Succinyl L homoserine <=> 2 Oxobutanoate + H + Ammonium + Succinate | cytosol | 4.2.99.9 | LmjF35.3230 | -
cystathionine g-lyase | L Cystine + H2O => Ammonium + Pyruvate + Thiocysteine | cytosol | 4.4.1.1 | LmjF14.0460 or LmjF32.2640 | -
L-Serine hydro-lyase (adding homocysteine) | H + Hydrogen sulfide + L Serine <=> L Cysteine + H2O | cytosol | 4.2.1.22 | LmjF17.0250 | -
O-succinylhomoserine lyase (L-cysteine) | L Cysteine + O Succinyl L homoserine => L Cystathionine + H + Succinate | cytosol | 4.2.99.9 | LmjF35.3230 | -
methionyl-tRNA synthetase, mitochondrial | ATP + L Methionine + tRNA Met HOX => AMP + L Methionyl tRNA Met + Diphosphate | mitochondria | 6.1.1.10 | LmjF21.0810 | -

Genes: LmjF30.3110, LmjF30.3120, LmjF36.3910, LmjF35.3230, LmjF14.0460, LmjF32.2640, LmjF17.0250, LmjF34.4600, LmjF20.0970, LmjF36.5910, LmjF36.6310, LmjF28.1840, LmjF30.3520, LmjF30.3500, LmjF07.0090, LmjF21.0810, LmjF05.0830, LmjF31.0010, LmjF36.4930, LmjF04.0580